Glycine, serine and threonine metabolism in Bifidobacteriaceae bacterium GH005
Subsystem of 2026092.4 (emmamglass/Gardnerella_Pangenome), a genome-scale metabolic model of Bifidobacteriaceae bacterium GH005. It holds 12 reactions and 12 genes.
The model file names no subsystems; reactions are grouped by the subsystem or pathway that their identifiers have in BiGG, VMH, KEGG or MetaCyc, so a group may be only a fragment of its pathway.
Identifiers like gva:HMPREF0424_1231 are KEGG genes, often of other species, which seem to stand in for this genome's matching genes.

1. Homoserine Dehydrogenase (rxn27933_c), EC 1.1.1.3
   NAD + L-Homoserine ⇌ NADH + H+ + L-Aspartate4-semialdehyde  (cytosol)
   Genes: gva:HMPREF0424_1231

2. Aspartate-Semialdehyde Dehydrogenase (rxn33374_c), EC 1.2.1.11
   4-Phospho-L-aspartate + NADPH + H+ ⇌ L-Aspartate4-semialdehyde + NADP + Phosphate  (cytosol)
   Genes: kci:CKCE_0405 or gva:HMPREF0424_0130

3. Homoserine Dehydrogenase (rxn27932_c), EC 1.1.1.3
   NADP + L-Homoserine ⇌ NADPH + H+ + L-Aspartate4-semialdehyde  (cytosol)
   Genes: gva:HMPREF0424_1231

4. Aspartate Kinase (rxn27724_c), EC 2.7.2.4
   ATP + L-Aspartate ⇌ ADP + 4-Phospho-L-aspartate  (cytosol)
   Genes: blo:BL0493 or gvg:HMPREF0421_20042

5. Creatine amidinohydrolase (rxn01142_c), EC 3.5.3.3
   Creatine + H2O → Urea + Sarcosine  (cytosol)
   Genes: bph:Bphy_6284

6. ATP:L-homoserine O-phosphotransferase (rxn38153_c), EC 2.7.1.39
   ATP + L-Homoserine → ADP + H+ + O-Phospho-L-homoserine  (cytosol)
   Genes: gva:HMPREF0424_1230

7. O-Phospho-L-homoserine phospho-lyase (adding water) (rxn31088_c), EC 4.2.3.1, 4.2.99.2
   O-Phospho-L-homoserine + H2O → Phosphate + L-Threonine  (cytosol)
   Genes: gva:HMPREF0424_1019

8. L-O-Phosphoserine phosphohydrolase (rxn30983_c), EC 3.1.3.3
   phosphoserine + H2O → Phosphate + L-Serine  (cytosol)
   Genes: gva:HMPREF0424_0898

9. L-Serine Ammonia-Lyase (rxn32961_c), EC 4.2.1.13, 4.3.1.17, 4.3.1.19
   L-Serine → NH3 + Pyruvate  (cytosol)
   Genes: gva:HMPREF0424_0569

10. Tryptophan Synthase (rxn33994_c), EC 4.2.1.20
   L-Serine + Indoleglycerol phosphate ⇌ H2O + L-Tryptophan + Glyceraldehyde3-phosphate  (cytosol)
   Genes: gva:HMPREF0424_1349

11. 5,10-Methylenetetrahydrofolate:glycine hydroxymethyltransferase (rxn38130_c), EC 2.1.2.1
   L-Serine + Tetrahydrofolate ⇌ H2O + Glycine + 5-10-Methylenetetrahydrofolate  (cytosol)
   Genes: emt:CPZ25_004365

12. L-Serine Hydro-Lyase (Adding Homocysteine; L-Cystathionine-Forming) (rxn15167_c), EC 4.2.1.22
   L-Serine + Homocysteine ⇌ (2R)-2-azaniumyl-4-{[(2R)-2-azaniumyl-2-carboxylatoethyl]sulfanyl}butanoate + H2O  (cytosol)